filtered-Reactions.tbl (DriesClose/Validation-PaRMMoSaHN): melatonin degradation II
Organism: an organism or community that the file does not name
18 reactions and 4 genes.

1. Tryptamine:oxygen oxidoreductase(deaminating)(flavin-containing), EC 1.4.3.4, 1.4.3.9
   H2O + O2 + Tryptamine -> H2O2 + NH3 + Indoleacetaldehyde  (cytosol)
   Genes: KMAKEL_01480 or KMAKEL_12490 or KMAKEL_17950 or KMAKEL_21460

2. Tyramine:oxygen oxidoreductase(deaminating)(flavin-containing), EC 1.4.3.4, 1.4.3.9
   H2O + O2 + Tyramine -> H2O2 + NH3 + 4-Hydroxyphenylacetaldehyde  (cytosol)
   Genes: KMAKEL_01480 or KMAKEL_12490 or KMAKEL_17950 or KMAKEL_21460

3. Aminoacetone:oxygen oxidoreductase(deaminating)(flavin-containing), EC 1.4.3.4, 1.4.3.9
   H2O + O2 + Aminoacetone -> H2O2 + NH3 + 2-Oxopropanal  (cytosol)
   Genes: KMAKEL_01480 or KMAKEL_12490 or KMAKEL_17950 or KMAKEL_21460

4. 4-[(1R)-2-Amino-1-hydroxyethyl]-1,2-benzenediol:oxygen oxidoreductase(deaminating)(flavin-containing), EC 1.4.3.4, 1.4.3.9
   H2O + O2 + Arterenol -> H2O2 + NH3 + 3,4-Dihydroxymandelaldehyde  (cytosol)
   Genes: KMAKEL_01480 or KMAKEL_12490 or KMAKEL_17950 or KMAKEL_21460

5. Phenethylamine:oxygen oxidoreductase (deaminating), EC 1.4.3.4, 1.4.3.9
   H2O + O2 + Phenethylamine -> H2O2 + NH3 + alpha-Tolualdehyde  (cytosol)
   Genes: KMAKEL_01480 or KMAKEL_12490 or KMAKEL_17950 or KMAKEL_21460

6. 5-Hydroxytryptamine:oxygen oxidoreductase(deaminating)(flavin-containing), EC 1.4.3.4, 1.4.3.9
   H2O + O2 + Serotonin -> H2O2 + NH3 + 5-Hydroxyindoleacetaldehyde  (cytosol)
   Genes: KMAKEL_01480 or KMAKEL_12490 or KMAKEL_17950 or KMAKEL_21460

7. 4-[(1R)-1-Hydroxy-2-(methylamino)ethyl]-1,2-benzenediol:oxygen oxidoreductase(deaminating)(flavin-containing), EC 1.4.3.4, 1.4.3.9
   H2O + O2 + L-Adrenaline -> H2O2 + 3,4-Dihydroxymandelaldehyde + Methanamine  (cytosol)
   Genes: KMAKEL_01480 or KMAKEL_12490 or KMAKEL_17950 or KMAKEL_21460

8. N-Acetylputrescine:oxygen oxidoreductase(deaminating)(flavin-containing), EC 1.4.3.4, 1.4.3.9
   H2O + O2 + N-Acetylputrescine -> H2O2 + NH3 + N4-Acetylaminobutanal  (cytosol)
   Genes: KMAKEL_01480 or KMAKEL_12490 or KMAKEL_17950 or KMAKEL_21460

9. 4-(2-Aminoethyl)-1,2-benzenediol:oxygen oxidoreductase(deaminating)(flavin-containing), EC 1.4.3.4, 1.4.3.9
   H2O + O2 + Dopamine -> H2O2 + NH3 + Protocatechuatealdehyde  (cytosol)
   Genes: KMAKEL_01480 or KMAKEL_12490 or KMAKEL_17950 or KMAKEL_21460

10. N-Methylhistamine:oxygen oxidoreductase (deaminating) (copper-containing), EC 1.4.3.4, 1.4.3.9
   H2O + O2 + 3-Methylhistamine -> H2O2 + NH3 + Methylimidazoleacetaldehyde  (cytosol)
   Genes: KMAKEL_01480 or KMAKEL_12490 or KMAKEL_17950 or KMAKEL_21460

11. 3-Methoxytyramine:oxygen oxidoreductase (deaminating) (copper-containing), EC 1.4.3.4, 1.4.3.9
   H2O + O2 + 3-Methoxytyramine -> H2O2 + NH3 + 3-Methoxy-4-hydroxyphenylacetaldehyde  (cytosol)
   Genes: KMAKEL_01480 or KMAKEL_12490 or KMAKEL_17950 or KMAKEL_21460

12. L-Normetanephrine:oxygen oxidoreductase (deaminating) (copper-containing), EC 1.4.3.4, 1.4.3.9
   H2O + O2 + L-Normetanephrine -> H2O2 + NH3 + 3-Methoxy-4-hydroxyphenylglycolaldehyde  (cytosol)
   Genes: KMAKEL_01480 or KMAKEL_12490 or KMAKEL_17950 or KMAKEL_21460

13. L-Metanephrine:oxygen oxidoreductase (deaminating) (flavin-containing), EC 1.4.3.4, 1.4.3.9
   H2O + O2 + L-Metanephrine -> H2O2 + Methanamine + 3-Methoxy-4-hydroxyphenylglycolaldehyde  (cytosol)
   Genes: KMAKEL_01480 or KMAKEL_12490 or KMAKEL_17950 or KMAKEL_21460

14. 3-Hydroxykynurenamine:oxygen oxidoreductase(deaminating)(flavin-containing), EC 1.4.3.4, 1.4.3.9
   O2 + 3-Hydroxykynurenamine -> H2O2 + NH3 + Quinoline-4,8-diol  (cytosol)
   Genes: KMAKEL_01480 or KMAKEL_12490 or KMAKEL_17950 or KMAKEL_21460

15. 5-Hydroxykynurenamine:oxygen oxidoreductase(deaminating)(flavin-containing), EC 1.4.3.4, 1.4.3.9
   O2 + 5-Hydroxykynurenamine -> H2O2 + NH3 + Quinoline-4,6-diol  (cytosol)
   Genes: KMAKEL_01480 or KMAKEL_12490 or KMAKEL_17950 or KMAKEL_21460

16. didemethylcitalopram:oxygen oxidoreductase(deaminating)(flavin-containing), EC 1.4.3.4, 1.4.3.9
   H2O + O2 + Didemethylcitalopram -> H2O2 + NH3 + Citalopram aldehyde  (cytosol)
   Genes: KMAKEL_01480 or KMAKEL_12490 or KMAKEL_17950 or KMAKEL_21460

17. Citalopram:oxygen oxidoreductase(deaminating)(flavin-containing), EC 1.4.3.4, 1.4.3.9
   H2O + O2 + Citalopram -> H2O2 + Citalopram aldehyde + (CH3)2NH  (cytosol)
   Genes: KMAKEL_01480 or KMAKEL_12490 or KMAKEL_17950 or KMAKEL_21460

18. Demethylcitalopram:oxygen oxidoreductase(deaminating)(flavin-containing), EC 1.4.3.4, 1.4.3.9
   H2O + O2 + Demethylcitalopram -> H2O2 + Methanamine + Citalopram aldehyde  (cytosol)
   Genes: KMAKEL_01480 or KMAKEL_12490 or KMAKEL_17950 or KMAKEL_21460

Genes: KMAKEL_01480, KMAKEL_12490, KMAKEL_17950, KMAKEL_21460